One subsystem of EMBL GEMs Anaerovorax odorimutans DSM 5092, a genome-scale metabolic model of Anaerovorax odorimutans DSM 5092: 13 reactions and 5 genes.
The model file names no subsystems; reactions are grouped by the subsystem or pathway that their identifiers have in BiGG, VMH, KEGG or MetaCyc, so a group may be only a fragment of its pathway.

reaction | equation | compartment | EC | gene rule | PMID
N-Acetylneuraminate pyruvate-lyase | N-Acetyl-D-mannosamine + H2O + Phosphoenolpyruvate => N-Acetylneuraminate + Phosphate | cytosol | 2.5.1.56 | WP_027400288.1 | -
Murein D,D-carboxypeptidase (murein5p3p) (periplasm) | H2O + Two linked disacharide pentapeptide and tripeptide murein units (uncrosslinked, middle of chain) => D-Alanine + Two linked disacharide tetrapeptide and tripeptide murein units (uncrosslinked, middle of chain) | periplasm | 3.4.16.4 | WP_051280650.1 | -
Murein L,D-carboxypeptidase (murein4p3p) (periplasm) | H2O + Two linked disacharide tetrapeptide and tripeptide murein units (uncrosslinked, middle of chain) => D-Alanine + Two linked disacharide tripeptide murein units (uncrosslinked, middle of chain) | periplasm | 3.4.17.13 | - | -
Murein polymerizing transglycosylase | 2 Undecaprenyl-diphospho-N-acetylmuramoyl-(N-acetylglucosamine)-L-ala-D-glu-meso-2,6-diaminopimeloyl-D-ala-D-ala [cytosol] => 2 H+ [cytosol] + 2 Undecaprenyl diphosphate [cytosol] + Two linked disacharide pentapeptide murein units (uncrosslinked, middle of chain) [periplasm] | several | - | WP_027398148.1 or WP_027398729.1 | -
Murein crosslinking transpeptidase 1A:(A2pm->D-ala) (periplasm) | Two linked disacharide pentapeptide murein units (uncrosslinked, middle of chain) => D-Alanine + Two disacharide linked murein units, pentapeptide crosslinked tetrapeptide (A2pm->D-ala) (middle of chain) | periplasm | - | WP_027398126.1 | -
Murein D,D-carboxypeptidase (murein5px4p) (periplasm) | H2O + Two disacharide linked murein units, pentapeptide crosslinked tetrapeptide (A2pm->D-ala) (middle of chain) => D-Alanine + Two disacharide linked murein units, tetrapeptide corsslinked tetrapeptide (A2pm->D-ala) (middle of chain) | periplasm | 3.4.16.4 | WP_051280650.1 | -
Murein crosslinking transpeptidase 1B:(A2pm->A2pm) (periplasm) | Two linked disacharide pentapeptide murein units (uncrosslinked, middle of chain) => D-Alanyl-D-alanine + Two disacharide linked murein units, pentapeptide corsslinked tripeptide (A2pm->A2pm) (middle of chain) | periplasm | - | WP_027398126.1 | -
Murein D,D-carboxypeptidase (murein5p5p) (periplasm) | H2O + Two linked disacharide pentapeptide murein units (uncrosslinked, middle of chain) => D-Alanine + Two linked disacharide pentapeptide and tetrapeptide murein units (uncrosslinked, middle of chain) | periplasm | 3.4.16.4 | WP_051280650.1 | -
Murein D,D-carboxypeptidase (murein5p4p) (periplasm) | H2O + Two linked disacharide pentapeptide and tetrapeptide murein units (uncrosslinked, middle of chain) => D-Alanine + Two linked disacharide tetrapeptide murein units (uncrosslinked, middle of chain) | periplasm | 3.4.16.4 | WP_051280650.1 | -
Murein L,D-carboxypeptidase (murein4p4p) (periplasm) | H2O + Two linked disacharide tetrapeptide murein units (uncrosslinked, middle of chain) => D-Alanine + Two linked disacharide tetrapeptide and tripeptide murein units (uncrosslinked, middle of chain) | periplasm | 3.4.17.13 | - | -
Murein polymerizing transglycosylase 2 (three linked units) | Undecaprenyl-diphospho-N-acetylmuramoyl-(N-acetylglucosamine)-L-ala-D-glu-meso-2,6-diaminopimeloyl-D-ala-D-ala [cytosol] + Two linked disacharide pentapeptide murein units (uncrosslinked, middle of chain) [periplasm] => H+ [cytosol] + Undecaprenyl diphosphate [cytosol] + Three linked disacharide pentapeptide murein units (uncrosslinked, middle of chain) [periplasm] | several | - | - | -
Murein crosslinking transpeptidase 1A:(A2pm->D-ala) (periplasm) | Three linked disacharide pentapeptide murein units (uncrosslinked, middle of chain) => 2 D-Alanine + Three disacharide linked murein units (pentapeptide crosslinked tetrapeptide (A2pm->D-ala) tetrapeptide corsslinked tetrapeptide (A2pm->D-ala)) (middle of chain) | periplasm | - | WP_027398126.1 | -
Murein D,D-carboxypeptidase (murein5px4px4p) (periplasm) | H2O + Three disacharide linked murein units (pentapeptide crosslinked tetrapeptide (A2pm->D-ala) tetrapeptide corsslinked tetrapeptide (A2pm->D-ala)) (middle of chain) => D-Alanine + Three disacharide linked murein units (tetrapeptide crosslinked tetrapeptide (A2pm->D-ala) & tetrapeptide corsslinked tetrapeptide (A2pm->D-ala)) (middle of chain) | periplasm | 3.4.16.4 | WP_051280650.1 | -

Subsystem: Murein Biosynthesis